Pathway: Nucleotide excision repair - Mycobacterium avium subsp. avium
KEGG pathway mavm03420
Organism: Mycobacterium avium subsp. avium (Prokaryotes > Bacteria > Actinomycetota > Mycobacterium)
Genes are placed on KEGG's reference pathway by orthology. The organism may not use every step.
Only part of this genome's gene assignments is listed here.
Class: Genetic Information Processing > Replication and repair

Genes:
- ligA (MAA44156_00833): DNA ligase (NAD+) [K01972; EC 6.5.1.2]
- polA_1 (MAA44156_01295): DNA polymerase I [K02335; EC 2.7.7.7]
- uvrD1_1 (MAA44156_03203): ATP-dependent DNA helicase UvrD/PcrA/SRS2 [K03657; EC 5.6.2.4]
- uvrD2 (MAA44156_03588): ATP-dependent DNA helicase UvrD/PcrA/SRS2 [K03657; EC 5.6.2.4]
- uvrD1_2 (MAA44156_03592): ATP-dependent DNA helicase UvrD/PcrA/SRS2 [K03657; EC 5.6.2.4]
- uvrA (MAA44156_01314): excinuclease ABC subunit A [K03701]
- uvrB (MAA44156_01308): excinuclease ABC subunit B [K03702]
- uvrC (MAA44156_01101): excinuclease ABC subunit C [K03703]
- mfd (MAA44156_03103): transcription-repair coupling factor (superfamily II helicase) [K03723; EC 5.6.2.4]
